reduced_model_ZeLa_P2_Bio145 (LewisLabUCSD/iCHO3K): TRANSPORT, EXTRACELLULAR (part 5 of 7)
Organism: an organism or community that the file does not name
1146 reactions and 298 genes.

- l-lysinium(1+) [cytosol] + sodium [extracellular space] + l-tyrosine [extracellular space] -> l-tyrosine [cytosol] + sodium [cytosol] + l-lysinium(1+) [extracellular space]. Y+LAT2 Utilized transport, encoded by Slc7a6 and Slc3a2.
- l-phenylalanine [cytosol] + l-lysinium(1+) [extracellular space] -> l-lysinium(1+) [cytosol] + l-phenylalanine [extracellular space]. Amino Acid-Polyamine-Organocation (APC) TCDB:2.A.3.8.15, encoded by (Slc7a6 or Slc7a9) and Slc3a2.
- l-lysinium(1+) [cytosol] + sodium [extracellular space] + l-proline [extracellular space] -> l-proline [cytosol] + sodium [cytosol] + l-lysinium(1+) [extracellular space]. Y+LAT2 Utilized transport, encoded by Slc7a6 and Slc3a2.
- l-tyrosine [cytosol] + l-lysinium(1+) [extracellular space] -> l-lysinium(1+) [cytosol] + l-tyrosine [extracellular space]. Amino Acid-Polyamine-Organocation (APC) TCDB:2.A.3.8.15, encoded by (Slc7a6 or Slc7a9) and Slc3a2.
- l-lysinium(1+) [cytosol] + sodium [extracellular space] + l-valine [extracellular space] -> l-valine [cytosol] + sodium [cytosol] + l-lysinium(1+) [extracellular space]. Y+LAT2 Utilized transport, encoded by Slc7a6 and Slc3a2.
- l-leucine [cytosol] + l-lysinium(1+) [extracellular space] -> l-lysinium(1+) [cytosol] + l-leucine [extracellular space]. Amino Acid-Polyamine-Organocation (APC) TCDB:2.A.3.8.15, encoded by (Slc7a6 or Slc7a9) and Slc3a2.
- ornithine [cytosol] + l-leucine [extracellular space] + sodium [extracellular space] <-> ornithine [extracellular space] + l-leucine [cytosol] + sodium [cytosol]. Y+LAT1 Utilized transport, encoded by Slc7a7 and Slc3a2.
- ornithine [extracellular space] + l-serine [cytosol] -> ornithine [cytosol] + l-serine [extracellular space]. Amino Acid-Polyamine-Organocation (APC) TCDB:2.A.3.8.15, encoded by (Slc7a6 or Slc7a9) and Slc3a2.
- ornithine [cytosol] + sodium [extracellular space] + l-serine [extracellular space] -> ornithine [extracellular space] + l-serine [cytosol] + sodium [cytosol]. Y+LAT2 Utilized transport, encoded by Slc7a6 and Slc3a2.
- ornithine [extracellular space] + l-methionine [cytosol] -> ornithine [cytosol] + l-methionine [extracellular space]. Amino Acid-Polyamine-Organocation (APC) TCDB:2.A.3.8.15, encoded by (Slc7a6 or Slc7a9) and Slc3a2.
- l-threonine [cytosol] + sodium [extracellular space] + l-methionine [extracellular space] -> l-methionine [cytosol] + sodium [cytosol] + l-threonine [extracellular space]. Y+LAT2 Utilized transport, encoded by Slc7a6 and Slc3a2.
- sodium [extracellular space] + l-threonine [extracellular space] -> l-threonine [cytosol] + sodium [cytosol]. L-threonine via sodium symport, encoded by Slc38a1 or Slc38a2 or Slc38a4.
- l-threonine [cytosol] + l-tryptophan [extracellular space] <-> l-tryptophan [cytosol] + l-threonine [extracellular space]. Amino Acid-Polyamine-Organocation (APC) TCDB:2.A.3.8.1, encoded by Slc7a5.
- l-threonine [cytosol] + l-tyrosine [extracellular space] <-> l-tyrosine [cytosol] + l-threonine [extracellular space]. Amino Acid-Polyamine-Organocation (APC) TCDB:2.A.3.8.1, encoded by Slc7a5.
- l-threonine [cytosol] + l-proline [extracellular space] <-> l-proline [cytosol] + l-threonine [extracellular space]. Amino Acid-Polyamine-Organocation (APC) TCDB:2.A.3.8.1, encoded by Slc7a5 and Slc3a2.
- l-proline [cytosol] + l-tryptophan [extracellular space] <-> l-tryptophan [cytosol] + l-proline [extracellular space]. Amino Acid-Polyamine-Organocation (APC) TCDB:2.A.3.8.1, encoded by Slc7a5.
- l-proline [cytosol] + l-phenylalanine [extracellular space] <-> l-phenylalanine [cytosol] + l-proline [extracellular space]. Amino Acid-Polyamine-Organocation (APC) TCDB:2.A.3.8.1, encoded by Slc7a5.
- sodium [extracellular space] + l-phenylalanine [extracellular space] <-> l-phenylalanine [cytosol] + sodium [cytosol]. L-phenylalanine transport in via sodium symport - reversible, encoded by Slc6a15 or (Slc6a19 and Cltrn) or (Slc6a19 and Ace2).
- l-phenylalanine [extracellular space] <-> l-phenylalanine [cytosol]. L-phenylalanine transport via diffusion (extracellular to cytosol), encoded by Slc16a10 or Slc43a2 or Slc43a1.
- l-phenylalanine [cytosol] + sodium [extracellular space] + l-serine [extracellular space] -> l-serine [cytosol] + sodium [cytosol] + l-phenylalanine [extracellular space]. Y+LAT2 Utilized transport, encoded by Slc7a6 and Slc3a2.
- sodium [extracellular space] + l-phenylalanine [extracellular space] -> l-phenylalanine [cytosol] + sodium [cytosol]. L-phenylalanine transport in via sodium symport, encoded by Slc38a2.
- l-phenylalanine [cytosol] + sodium [extracellular space] + l-tryptophan [extracellular space] -> l-tryptophan [cytosol] + sodium [cytosol] + l-phenylalanine [extracellular space]. Y+LAT2 Utilized transport, encoded by Slc7a6 and Slc3a2.
- l-serine [cytosol] + sodium [extracellular space] + l-phenylalanine [extracellular space] -> l-phenylalanine [cytosol] + sodium [cytosol] + l-serine [extracellular space]. Y+LAT2 Utilized transport, encoded by Slc7a6 and Slc3a2.
- l-phenylalanine [cytosol] + sodium [extracellular space] + l-tyrosine [extracellular space] -> l-tyrosine [cytosol] + sodium [cytosol] + l-phenylalanine [extracellular space]. Y+LAT2 Utilized transport, encoded by Slc7a6 and Slc3a2.
- l-tryptophan [cytosol] + sodium [extracellular space] + l-phenylalanine [extracellular space] -> l-phenylalanine [cytosol] + sodium [cytosol] + l-tryptophan [extracellular space]. Y+LAT2 Utilized transport, encoded by Slc7a6 and Slc3a2.
- l-phenylalanine [cytosol] + sodium [extracellular space] + l-proline [extracellular space] -> l-proline [cytosol] + sodium [cytosol] + l-phenylalanine [extracellular space]. Y+LAT2 Utilized transport, encoded by Slc7a6 and Slc3a2.
- l-tyrosine [cytosol] + sodium [extracellular space] + l-phenylalanine [extracellular space] -> l-phenylalanine [cytosol] + sodium [cytosol] + l-tyrosine [extracellular space]. Y+LAT2 Utilized transport, encoded by Slc7a6 and Slc3a2.
- l-phenylalanine [cytosol] + sodium [extracellular space] + l-valine [extracellular space] -> l-valine [cytosol] + sodium [cytosol] + l-phenylalanine [extracellular space]. Y+LAT2 Utilized transport, encoded by Slc7a6 and Slc3a2.
- l-proline [cytosol] + sodium [extracellular space] + l-phenylalanine [extracellular space] -> l-phenylalanine [cytosol] + sodium [cytosol] + l-proline [extracellular space]. Y+LAT2 Utilized transport, encoded by Slc7a6 and Slc3a2.
- l-phenylalanine [cytosol] + sodium [extracellular space] + l-threonine [extracellular space] -> l-threonine [cytosol] + sodium [cytosol] + l-phenylalanine [extracellular space]. Y+LAT2 Utilized transport, encoded by Slc7a6 and Slc3a2.
- l-valine [cytosol] + sodium [extracellular space] + l-phenylalanine [extracellular space] -> l-phenylalanine [cytosol] + sodium [cytosol] + l-valine [extracellular space]. Y+LAT2 Utilized transport, encoded by Slc7a6 and Slc3a2.
- ornithine [extracellular space] + l-phenylalanine [cytosol] -> ornithine [cytosol] + l-phenylalanine [extracellular space]. Amino Acid-Polyamine-Organocation (APC) TCDB:2.A.3.8.15, encoded by (Slc7a6 or Slc7a9) and Slc3a2.
- ornithine [cytosol] + sodium [extracellular space] + l-methionine [extracellular space] -> ornithine [extracellular space] + l-methionine [cytosol] + sodium [cytosol]. Y+LAT2 Utilized transport, encoded by Slc7a6 and Slc3a2.
- ornithine [extracellular space] + l-tryptophan [cytosol] -> ornithine [cytosol] + l-tryptophan [extracellular space]. Amino Acid-Polyamine-Organocation (APC) TCDB:2.A.3.8.15, encoded by (Slc7a6 or Slc7a9) and Slc3a2.
- ornithine [cytosol] + sodium [extracellular space] + l-tryptophan [extracellular space] -> ornithine [extracellular space] + l-tryptophan [cytosol] + sodium [cytosol]. Y+LAT2 Utilized transport, encoded by Slc7a6 and Slc3a2.
- ornithine [extracellular space] + l-tyrosine [cytosol] -> ornithine [cytosol] + l-tyrosine [extracellular space]. Amino Acid-Polyamine-Organocation (APC) TCDB:2.A.3.8.15, encoded by (Slc7a6 or Slc7a9) and Slc3a2.
- ornithine [cytosol] + sodium [extracellular space] + l-phenylalanine [extracellular space] -> ornithine [extracellular space] + l-phenylalanine [cytosol] + sodium [cytosol]. Y+LAT2 Utilized transport, encoded by Slc7a6 and Slc3a2.
- ornithine [extracellular space] + l-proline [cytosol] -> ornithine [cytosol] + l-proline [extracellular space]. Amino Acid-Polyamine-Organocation (APC) TCDB:2.A.3.8.15, encoded by (Slc7a6 or Slc7a9) and Slc3a2.
- ornithine [cytosol] + sodium [extracellular space] + l-tyrosine [extracellular space] -> ornithine [extracellular space] + l-tyrosine [cytosol] + sodium [cytosol]. Y+LAT2 Utilized transport, encoded by Slc7a6 and Slc3a2.
- ornithine [extracellular space] + l-valine [cytosol] -> ornithine [cytosol] + l-valine [extracellular space]. Amino Acid-Polyamine-Organocation (APC) TCDB:2.A.3.8.15, encoded by (Slc7a6 or Slc7a9) and Slc3a2.
- ornithine [cytosol] + sodium [extracellular space] + l-proline [extracellular space] -> ornithine [extracellular space] + l-proline [cytosol] + sodium [cytosol]. Y+LAT2 Utilized transport, encoded by Slc7a6 and Slc3a2.
- ornithine [extracellular space] + l-threonine [cytosol] -> ornithine [cytosol] + l-threonine [extracellular space]. Amino Acid-Polyamine-Organocation (APC) TCDB:2.A.3.8.15, encoded by (Slc7a6 or Slc7a9) and Slc3a2.
- ornithine [cytosol] + sodium [extracellular space] + l-valine [extracellular space] -> ornithine [extracellular space] + l-valine [cytosol] + sodium [cytosol]. Y+LAT2 Utilized transport, encoded by Slc7a6 and Slc3a2.
- ornithine [extracellular space] + l-homoserine [cytosol] -> ornithine [cytosol] + l-homoserine [extracellular space]. Amino Acid-Polyamine-Organocation (APC) TCDB:2.A.3.8.15, encoded by (Slc7a6 or Slc7a9) and Slc3a2.
- l-citrulline [cytosol] + sodium [extracellular space] + l-homoserine [extracellular space] -> l-homoserine [cytosol] + sodium [cytosol] + l-citrulline [extracellular space]. Y+LAT2 Utilized transport, encoded by Slc7a6 and Slc3a2.
- ornithine [cytosol] + sodium [extracellular space] + l-threonine [extracellular space] -> ornithine [extracellular space] + l-threonine [cytosol] + sodium [cytosol]. Y+LAT2 Utilized transport, encoded by Slc7a6 and Slc3a2.
- l-threonine [cytosol] + l-valine [extracellular space] <-> l-valine [cytosol] + l-threonine [extracellular space]. Amino Acid-Polyamine-Organocation (APC) TCDB:2.A.3.8.1, encoded by Slc7a5 and Slc3a2.
- l-tryptophan [cytosol] + sodium [extracellular space] + l-threonine [extracellular space] -> l-threonine [cytosol] + sodium [cytosol] + l-tryptophan [extracellular space]. Y+LAT2 Utilized transport, encoded by Slc7a6 and Slc3a2.
- l-threonine [cytosol] + sodium [extracellular space] + l-tryptophan [extracellular space] -> l-tryptophan [cytosol] + sodium [cytosol] + l-threonine [extracellular space]. Y+LAT2 Utilized transport, encoded by Slc7a6 and Slc3a2.
- l-tyrosine [cytosol] + sodium [extracellular space] + l-threonine [extracellular space] -> l-threonine [cytosol] + sodium [cytosol] + l-tyrosine [extracellular space]. Y+LAT2 Utilized transport, encoded by Slc7a6 and Slc3a2.
- l-threonine [cytosol] + sodium [extracellular space] + l-phenylalanine [extracellular space] -> l-phenylalanine [cytosol] + sodium [cytosol] + l-threonine [extracellular space]. Y+LAT2 Utilized transport, encoded by Slc7a6 and Slc3a2.
- l-proline [cytosol] + sodium [extracellular space] + l-threonine [extracellular space] -> l-threonine [cytosol] + sodium [cytosol] + l-proline [extracellular space]. Y+LAT2 Utilized transport, encoded by Slc7a6 and Slc3a2.
- l-proline [cytosol] + l-tyrosine [extracellular space] <-> l-tyrosine [cytosol] + l-proline [extracellular space]. Amino Acid-Polyamine-Organocation (APC) TCDB:2.A.3.8.1, encoded by Slc7a5.
- l-valine [cytosol] + l-proline [extracellular space] <-> l-proline [cytosol] + l-valine [extracellular space]. Amino Acid-Polyamine-Organocation (APC) TCDB:2.A.3.8.1, encoded by Slc7a5 and Slc3a2.
- l-proline [cytosol] + sodium [extracellular space] + l-serine [extracellular space] -> l-serine [cytosol] + sodium [cytosol] + l-proline [extracellular space]. Y+LAT2 Utilized transport, encoded by Slc7a6 and Slc3a2.
- l-serine [cytosol] + sodium [extracellular space] + l-proline [extracellular space] -> l-proline [cytosol] + sodium [cytosol] + l-serine [extracellular space]. Y+LAT2 Utilized transport, encoded by Slc7a6 and Slc3a2.
- l-proline [cytosol] + sodium [extracellular space] + l-tryptophan [extracellular space] -> l-tryptophan [cytosol] + sodium [cytosol] + l-proline [extracellular space]. Y+LAT2 Utilized transport, encoded by Slc7a6 and Slc3a2.
- l-tryptophan [cytosol] + sodium [extracellular space] + l-proline [extracellular space] -> l-proline [cytosol] + sodium [cytosol] + l-tryptophan [extracellular space]. Y+LAT2 Utilized transport, encoded by Slc7a6 and Slc3a2.
- l-proline [cytosol] + sodium [extracellular space] + l-tyrosine [extracellular space] -> l-tyrosine [cytosol] + sodium [cytosol] + l-proline [extracellular space]. Y+LAT2 Utilized transport, encoded by Slc7a6 and Slc3a2.
- l-tyrosine [cytosol] + sodium [extracellular space] + l-proline [extracellular space] -> l-proline [cytosol] + sodium [cytosol] + l-tyrosine [extracellular space]. Y+LAT2 Utilized transport, encoded by Slc7a6 and Slc3a2.
- l-proline [cytosol] + sodium [extracellular space] + l-valine [extracellular space] -> l-valine [cytosol] + sodium [cytosol] + l-proline [extracellular space]. Y+LAT2 Utilized transport, encoded by Slc7a6 and Slc3a2.
- l-valine [cytosol] + sodium [extracellular space] + l-proline [extracellular space] -> l-proline [cytosol] + sodium [cytosol] + l-valine [extracellular space]. Y+LAT2 Utilized transport, encoded by Slc7a6 and Slc3a2.
- l-proline [cytosol] + l-lysinium(1+) [extracellular space] -> l-lysinium(1+) [cytosol] + l-proline [extracellular space]. Amino Acid-Polyamine-Organocation (APC) TCDB:2.A.3.8.15, encoded by (Slc7a6 or Slc7a9) and Slc3a2.
- l-lysinium(1+) [cytosol] + sodium [extracellular space] + l-threonine [extracellular space] -> l-threonine [cytosol] + sodium [cytosol] + l-lysinium(1+) [extracellular space]. Y+LAT2 Utilized transport, encoded by Slc7a6 and Slc3a2.
- l-valine [cytosol] + l-lysinium(1+) [extracellular space] -> l-lysinium(1+) [cytosol] + l-valine [extracellular space]. Amino Acid-Polyamine-Organocation (APC) TCDB:2.A.3.8.15, encoded by (Slc7a6 or Slc7a9) and Slc3a2.
- sodium [extracellular space] + l-valine [extracellular space] <-> l-valine [cytosol] + sodium [cytosol]. L-valine transport in via sodium symport, encoded by Slc6a15 or Slc6a17 or Slc6a18 or Slc6a19.
- l-valine [extracellular space] <-> l-valine [cytosol]. L-valine transport via diffusion (extracellular to cytosol), encoded by Slc43a1 or Slc43a2.
- l-valine [cytosol] + l-serine [extracellular space] <-> l-serine [cytosol] + l-valine [extracellular space]. Amino Acid-Polyamine-Organocation (APC) TCDB:2.A.3.8.1, encoded by Slc7a5.
- l-serine [cytosol] + sodium [extracellular space] + l-tryptophan [extracellular space] -> l-tryptophan [cytosol] + sodium [cytosol] + l-serine [extracellular space]. Y+LAT2 Utilized transport, encoded by Slc7a6 and Slc3a2.
- l-tryptophan [cytosol] + sodium [extracellular space] + l-serine [extracellular space] -> l-serine [cytosol] + sodium [cytosol] + l-tryptophan [extracellular space]. Y+LAT2 Utilized transport, encoded by Slc7a6 and Slc3a2.
- l-serine [cytosol] + sodium [extracellular space] + l-tyrosine [extracellular space] -> l-tyrosine [cytosol] + sodium [cytosol] + l-serine [extracellular space]. Y+LAT2 Utilized transport, encoded by Slc7a6 and Slc3a2.
- l-tyrosine [cytosol] + sodium [extracellular space] + l-serine [extracellular space] -> l-serine [cytosol] + sodium [cytosol] + l-tyrosine [extracellular space]. Y+LAT2 Utilized transport, encoded by Slc7a6 and Slc3a2.
- l-serine [cytosol] + sodium [extracellular space] + l-valine [extracellular space] -> l-valine [cytosol] + sodium [cytosol] + l-serine [extracellular space]. Y+LAT2 Utilized transport, encoded by Slc7a6 and Slc3a2.
- l-valine [cytosol] + sodium [extracellular space] + l-serine [extracellular space] -> l-serine [cytosol] + sodium [cytosol] + l-valine [extracellular space]. Y+LAT2 Utilized transport, encoded by Slc7a6 and Slc3a2.
- l-valine [cytosol] + l-tryptophan [extracellular space] <-> l-tryptophan [cytosol] + l-valine [extracellular space]. Amino Acid-Polyamine-Organocation (APC) TCDB:2.A.3.8.1, encoded by Slc7a5.
- sodium [extracellular space] + l-tryptophan [extracellular space] <-> l-tryptophan [cytosol] + sodium [cytosol]. L-tryptophan transport in via sodium symport, encoded by (Slc6a19 and Cltrn) or (Slc6a19 and Ace2).
- l-tyrosine [cytosol] + l-tryptophan [extracellular space] <-> l-tryptophan [cytosol] + l-tyrosine [extracellular space]. Amino Acid-Polyamine-Organocation (APC) TCDB:2.A.3.8.1, encoded by Slc7a5.
- l-tryptophan [cytosol] + sodium [extracellular space] + l-tyrosine [extracellular space] -> l-tyrosine [cytosol] + sodium [cytosol] + l-tryptophan [extracellular space]. Y+LAT2 Utilized transport, encoded by Slc7a6 and Slc3a2.
- l-tyrosine [cytosol] + sodium [extracellular space] + l-tryptophan [extracellular space] -> l-tryptophan [cytosol] + sodium [cytosol] + l-tyrosine [extracellular space]. Y+LAT2 Utilized transport, encoded by Slc7a6 and Slc3a2.
- l-tryptophan [cytosol] + sodium [extracellular space] + l-valine [extracellular space] -> l-valine [cytosol] + sodium [cytosol] + l-tryptophan [extracellular space]. Y+LAT2 Utilized transport, encoded by Slc7a6 and Slc3a2.
- l-valine [cytosol] + sodium [extracellular space] + l-tryptophan [extracellular space] -> l-tryptophan [cytosol] + sodium [cytosol] + l-valine [extracellular space]. Y+LAT2 Utilized transport, encoded by Slc7a6 and Slc3a2.
- l-valine [cytosol] + l-tyrosine [extracellular space] <-> l-tyrosine [cytosol] + l-valine [extracellular space]. Amino Acid-Polyamine-Organocation (APC) TCDB:2.A.3.8.1, encoded by Slc7a5.
- sodium [extracellular space] + l-tyrosine [extracellular space] <-> l-tyrosine [cytosol] + sodium [cytosol]. L-tyrosine transport in via sodium symport, encoded by (Slc6a19 and Cltrn) or (Slc6a19 and Ace2).
- l-tyrosine [cytosol] + sodium [extracellular space] + l-valine [extracellular space] -> l-valine [cytosol] + sodium [cytosol] + l-tyrosine [extracellular space]. Y+LAT2 Utilized transport, encoded by Slc7a6 and Slc3a2.
- l-valine [cytosol] + sodium [extracellular space] + l-tyrosine [extracellular space] -> l-tyrosine [cytosol] + sodium [cytosol] + l-valine [extracellular space]. Y+LAT2 Utilized transport, encoded by Slc7a6 and Slc3a2.
- l-threonine [cytosol] + sodium [extracellular space] + l-valine [extracellular space] -> l-valine [cytosol] + sodium [cytosol] + l-threonine [extracellular space]. Y+LAT2 Utilized transport, encoded by Slc7a6 and Slc3a2.
- l-valine [cytosol] + sodium [extracellular space] + l-threonine [extracellular space] -> l-threonine [cytosol] + sodium [cytosol] + l-valine [extracellular space]. Y+LAT2 Utilized transport, encoded by Slc7a6 and Slc3a2.
- l-threonine [cytosol] + sodium [extracellular space] + l-tyrosine [extracellular space] -> l-tyrosine [cytosol] + sodium [cytosol] + l-threonine [extracellular space]. Y+LAT2 Utilized transport, encoded by Slc7a6 and Slc3a2.
- l-threonine [cytosol] + sodium [extracellular space] + l-proline [extracellular space] -> l-proline [cytosol] + sodium [cytosol] + l-threonine [extracellular space]. Y+LAT2 Utilized transport, encoded by Slc7a6 and Slc3a2.
- l-threonine [cytosol] + l-lysinium(1+) [extracellular space] -> l-lysinium(1+) [cytosol] + l-threonine [extracellular space]. Amino Acid-Polyamine-Organocation (APC) TCDB:2.A.3.8.15, encoded by (Slc7a6 or Slc7a9) and Slc3a2.
- l-threonine [cytosol] + l-argininium(1+) [extracellular space] -> l-argininium(1+) [cytosol] + l-threonine [extracellular space]. Amino Acid-Polyamine-Organocation (APC) TCDB:2.A.3.8.15, encoded by (Slc7a6 or Slc7a9) and Slc3a2.
- l-valine [cytosol] + l-argininium(1+) [extracellular space] -> l-argininium(1+) [cytosol] + l-valine [extracellular space]. Amino Acid-Polyamine-Organocation (APC) TCDB:2.A.3.8.15, encoded by (Slc7a6 or Slc7a9) and Slc3a2.
- H+ [extracellular space] + l-serine [extracellular space] -> H+ [cytosol] + l-serine [cytosol]. Major Facilitator(MFS) TCDB:2.A.18.8.1, encoded by LOC100766093.
- 4 sodium [cytosol] + potassium [extracellular space] + calcium [extracellular space] <-> 4 sodium [extracellular space] + calcium [cytosol] + potassium [cytosol]. Na+/Ca2+-K+ exchange, encoded by Slc24a1 or Slc24a2 or Slc24a3 or Slc24a4 or Slc24a5.
- H+ [extracellular space] + calcium [cytosol] -> H+ [cytosol] + calcium [extracellular space]. calcium (Ca+2) transport out via proton antiport (periplasm), encoded by Letm1.
- 3 sodium [extracellular space] + calcium [cytosol] <-> 3 sodium [cytosol] + calcium [extracellular space]. calcium / sodium antiporter (1:3), reversible, encoded by Slc8a3 or Slc8a1 or Slc8a2.
- ammonium [extracellular space] + 4 sodium [cytosol] + calcium [extracellular space] <-> ammonium [cytosol] + 4 sodium [extracellular space] + calcium [cytosol]. Na+/Ca2+-NH4+ exchange, encoded by Slc24a1 or Slc24a2 or Slc24a3 or Slc24a4 or Slc24a5.
- atp c10h12n5o13p3 [cytosol] + h2o [cytosol] + 2 calcium [cytosol] -> phosphate [cytosol] + H+ [extracellular space] + adp c10h12n5o10p2 [cytosol] + 2 calcium [extracellular space]. Ca ATPase, encoded by Atp2b2 or Atp2b4 or Atp2b1 or Atp2b3.
- 2 sodium [extracellular space] + 2 potassium [cytosol] + serotonin [extracellular space] <-> serotonin [cytosol] + 2 sodium [cytosol] + 2 potassium [extracellular space]. Seratonin reversible transport in via sodium symport/potassium antiport (1:2), encoded by Slc6a4.
- H+ [extracellular space] + serotonin [extracellular space] <-> H+ [cytosol] + serotonin [cytosol]. Serotonin Transport by Ent4, encoded by Slc29a4.
- sodium [extracellular space] + l-aspartate(1-) [extracellular space] -> l-aspartate(1-) [cytosol] + sodium [cytosol]. Aspartate extracellular major facillitator, encoded by Slc38a3.
- sodium [extracellular space] + chloride [extracellular space] -> sodium [cytosol] + chloride [cytosol]. Na+-Cl- cotransport, encoded by Slc12a3.
- taurine c2h7no3s [extracellular space] + 2 sodium [extracellular space] + chloride [extracellular space] -> 2 sodium [cytosol] + chloride [cytosol] + taurine c2h7no3s [cytosol]. transport of taurine into the intestinal cells by beta transport system, encoded by Slc6a6.
- taurine c2h7no3s [cytosol] -> taurine c2h7no3s [extracellular space]. exit of taurine from the enterocytes, no gene assigned.
- taurine c2h7no3s [extracellular space] + 2 sodium [extracellular space] <-> 2 sodium [cytosol] + taurine c2h7no3s [cytosol]. taurine transport (sodium symport) (2:1), encoded by Slc6a6.
- taurine c2h7no3s [extracellular space] + sodium [extracellular space] + chloride [extracellular space] -> sodium [cytosol] + chloride [cytosol] + taurine c2h7no3s [cytosol]. Neurotransmitter:Sodium Symporter (Nss) Tcdb:2.A.22.3.3, encoded by Slc6a6.
- (s)-lactate [cytosol] + formate [extracellular space] <-> formate [cytosol] + (s)-lactate [extracellular space]. Formate/Lactate extracellular transport, encoded by Slc16a1.
- butyrate (n-c4:0) [cytosol] + formate [extracellular space] <-> formate [cytosol] + butyrate (n-c4:0) [extracellular space]. Formate/Butyrate extracellular transport, encoded by Slc16a1.
- sodium [extracellular space] + butyrate (n-c4:0) [extracellular space] <-> sodium [cytosol] + butyrate (n-c4:0) [cytosol]. butyrate transport by SMCT1, encoded by Slc5a8.
- H+ [extracellular space] + butyrate (n-c4:0) [extracellular space] <-> H+ [cytosol] + butyrate (n-c4:0) [cytosol]. Butyrate transport via proton symport, reversible, encoded by Slc16a1.
- butyrate (n-c4:0) [extracellular space] <-> butyrate (n-c4:0) [cytosol]. HMR_0155, encoded by Slc27a6 or Fabp3 or Slc27a1 or Cd36 or Slc27a3 or LOC100754451 or Fabp1 or Fabp7 or Fabp5 or Slc27a4 or Fabp6 or Fabp4 or Fabp12 or Fabp9.
- butyrate (n-c4:0) [cytosol] + pyruvate [extracellular space] <-> pyruvate [cytosol] + butyrate (n-c4:0) [extracellular space]. Major Facilitator(MFS) TCDB:2.A.1.13.1, encoded by Slc16a1.
- 2-oxoglutarate [extracellular space] + butyrate (n-c4:0) [cytosol] <-> 2-oxoglutarate [cytosol] + butyrate (n-c4:0) [extracellular space]. 2-oxoglutarate/Butyrate extracellular transport, encoded by Slc16a1.
- (s)-lactate [cytosol] + 2-oxoglutarate [extracellular space] <-> 2-oxoglutarate [cytosol] + (s)-lactate [extracellular space]. 2-oxoglutarate/Lactate extracellular transport, encoded by Slc16a1.
- 2-oxoglutarate [extracellular space] + retinoate [cytosol] <-> 2-oxoglutarate [cytosol] + retinoate [extracellular space]. 2-oxoglutarate/retinoate extracellular transport, encoded by Slc16a1.
- formate [extracellular space] + retinoate [cytosol] <-> formate [cytosol] + retinoate [extracellular space]. Formate/retinoate extracellular transport, encoded by Slc16a1.
- (r)-3-hydroxybutanoate [cytosol] + formate [extracellular space] <-> formate [cytosol] + (r)-3-hydroxybutanoate [extracellular space]. Formate/3-hydroxybutyrate extracellular transport, encoded by Slc16a1.
- (r)-3-hydroxybutanoate [cytosol] + propionate (n-c3:0) [extracellular space] <-> (r)-3-hydroxybutanoate [extracellular space] + propionate (n-c3:0) [cytosol]. Major Facilitator(MFS) TCDB:2.A.1.13.1, encoded by Slc16a1.
- (s)-lactate [extracellular space] + (r)-3-hydroxybutanoate [cytosol] <-> (s)-lactate [cytosol] + (r)-3-hydroxybutanoate [extracellular space]. 3-hydroxybutyrate/lactate extracellular transport, encoded by Slc16a1.
- (r)-3-hydroxybutanoate [cytosol] + butyrate (n-c4:0) [extracellular space] <-> (r)-3-hydroxybutanoate [extracellular space] + butyrate (n-c4:0) [cytosol]. Butyrate/3-hydroxybutyrate extracellular transport, encoded by Slc16a1.
- (r)-3-hydroxybutanoate [cytosol] + retinoate [extracellular space] <-> (r)-3-hydroxybutanoate [extracellular space] + retinoate [cytosol]. 3-hydroxybutyrate/retinoate extracellular transport, encoded by Slc16a1.
- retinoate [cytosol] + propionate (n-c3:0) [extracellular space] <-> propionate (n-c3:0) [cytosol] + retinoate [extracellular space]. Major Facilitator(MFS) TCDB:2.A.1.13.1, encoded by Slc16a1.
- sodium [extracellular space] + propionate (n-c3:0) [extracellular space] <-> sodium [cytosol] + propionate (n-c3:0) [cytosol]. Propionate Transport by Smct1, encoded by Slc5a8.
- propionate (n-c3:0) [cytosol] + pyruvate [extracellular space] <-> pyruvate [cytosol] + propionate (n-c3:0) [extracellular space]. Major Facilitator(MFS) TCDB:2.A.1.13.1, encoded by Slc16a1.
- (s)-lactate [cytosol] + propionate (n-c3:0) [extracellular space] <-> (s)-lactate [extracellular space] + propionate (n-c3:0) [cytosol]. Major Facilitator(MFS) TCDB:2.A.1.13.1, encoded by Slc16a1.
- 15-keto-prostaglandin f2a [cytosol] + (s)-lactate [extracellular space] <-> (s)-lactate [cytosol] + 15-keto-prostaglandin f2a [extracellular space]. Transport of 15-Keto-Prostaglandin F2A, Lactate Antiport, encoded by Slc16a5.
- H+ [extracellular space] + (s)-lactate [extracellular space] <-> H+ [cytosol] + (s)-lactate [cytosol]. L-lactate reversible transport via proton symport, encoded by Slc16a7 or Slc16a8 or Slc16a1 or Slc16a3 or Bsg.
- sodium [extracellular space] + (s)-lactate [extracellular space] <-> (s)-lactate [cytosol] + sodium [cytosol]. L-lactate reversible transport via sodium symport, encoded by Slc5a8.
- 2 sodium [extracellular space] + (s)-lactate [extracellular space] <-> (s)-lactate [cytosol] + 2 sodium [cytosol]. L-lactate reversible transport via sodium symport, encoded by Slc5a8 or Slc5a12.
- (s)-lactate [cytosol] + pyruvate [extracellular space] <-> pyruvate [cytosol] + (s)-lactate [extracellular space]. Major Facilitator(MFS) TCDB:2.A.1.13.1, encoded by Slc16a1.
- (s)-lactate [extracellular space] + butyrate (n-c4:0) [cytosol] <-> (s)-lactate [cytosol] + butyrate (n-c4:0) [extracellular space]. Butyrate/Acetoacetate extracellular transport, encoded by Slc16a1.
- butyrate (n-c4:0) [cytosol] + propionate (n-c3:0) [extracellular space] <-> butyrate (n-c4:0) [extracellular space] + propionate (n-c3:0) [cytosol]. Major Facilitator(MFS) TCDB:2.A.1.13.1, encoded by Slc16a1.
- butyrate (n-c4:0) [extracellular space] + retinoate [cytosol] <-> butyrate (n-c4:0) [cytosol] + retinoate [extracellular space]. Butyrate/retinoate extracellular transport, encoded by Slc16a1.
- (s)-lactate [extracellular space] + retinoate [cytosol] <-> (s)-lactate [cytosol] + retinoate [extracellular space]. Lactate/retinoate extracellular transport, encoded by Slc16a1.
- 2 atp c10h12n5o13p3 [cytosol] + 2 h2o [cytosol] + 3 norepinephrine [cytosol] -> 2 H+ [cytosol] + 2 phosphate [cytosol] + 2 adp c10h12n5o10p2 [cytosol] + 3 norepinephrine [extracellular space]. Noradrenaline secretion via secretory vesicle (ATP driven), encoded by Slc18a1 or Slc18a2.
- H+ [extracellular space] + dopaminium(1+) [extracellular space] <-> H+ [cytosol] + dopaminium(1+) [cytosol]. Dopa Transport by Ent4, encoded by Slc29a3 or Slc29a4.
- 2 atp c10h12n5o13p3 [cytosol] + 2 h2o [cytosol] + 3 dopaminium(1+) [cytosol] -> 2 H+ [cytosol] + 2 phosphate [cytosol] + 2 adp c10h12n5o10p2 [cytosol] + 3 dopaminium(1+) [extracellular space]. Dopamine secretion via secretory vesicle (ATP driven), encoded by Slc18a1 or Slc18a2.
- sodium [extracellular space] + dopaminium(1+) [extracellular space] -> dopaminium(1+) [cytosol] + sodium [cytosol]. HMR 9614, encoded by LOC100774258.
- folate [extracellular space] -> folate [cytosol]. Folate facilitated diffusion, encoded by Folr1.
- 2 sodium [extracellular space] + 5-oxoproline [extracellular space] <-> 5-oxoproline [cytosol] + 2 sodium [cytosol]. Transport of 5-oxoprolinate, no gene assigned.
- atp c10h12n5o13p3 [cytosol] + h2o [cytosol] + 7-ketolithocholate [cytosol] -> H+ [cytosol] + phosphate [cytosol] + adp c10h12n5o10p2 [cytosol] + 7-ketolithocholate [extracellular space]. Transport of 7-Ketolithocholate, Active Transport, encoded by Abcb11 or Abcc3 or Abcc2.
- sodium [cytosol] + 7-ketolithocholate [cytosol] <-> sodium [extracellular space] + 7-ketolithocholate [extracellular space]. Transport of 7-Ketolithocholate, Sodium Symport, encoded by Slc10a1 or Slc10a2.
- H+ [extracellular space] + 4-aminobutanoate [extracellular space] <-> H+ [cytosol] + 4-aminobutanoate [cytosol]. 4-aminobutyrate reversible transport in via proton symport, encoded by LOC100765800 or LOC100766093.
- acetyl-coa [cytosol] <-> acetyl-coa [Golgi apparatus]. acetyl-coa transport, encoded by Slc33a1.
- H+ [extracellular space] + Acetone [extracellular space] <-> H+ [cytosol] + Acetone [cytosol]. acetone transport via proton symport, encoded by Slc16a1 or Slc16a3 or Slc16a7.
- adenine [extracellular space] <-> adenine [cytosol]. adenine reversible transport, cytosol, encoded by Slc29a2 or LOC100754792.
- H+ [extracellular space] + adenosine [extracellular space] <-> H+ [cytosol] + adenosine [cytosol]. Adenosine Transport Cnt3, encoded by LOC100758335 or Slc29a4.
- adenosine [extracellular space] <-> adenosine [cytosol]. adenosine facilated transport in cytosol, encoded by Slc29a2 or LOC100754792.
- sodium [extracellular space] + adenosine [extracellular space] -> adenosine [cytosol] + sodium [cytosol]. adenosine transport (Na/Adn cotransport), encoded by LOC100751684 or Slc28a2 or LOC100758335.
- 2 sodium [extracellular space] + adenosine [extracellular space] -> adenosine [cytosol] + 2 sodium [cytosol]. adenosine transport (1:2 Na/Adn cotransport), encoded by LOC100758335.
- atp c10h12n5o13p3 [cytosol] + h2o [cytosol] + 1-alkyl 2-lysoglycerol 3-phosphocholine [cytosol] -> H+ [cytosol] + phosphate [cytosol] + adp c10h12n5o10p2 [cytosol] + 1-alkyl 2-lysoglycerol 3-phosphocholine [extracellular space]. 1-Alkyl 2-Acylglycerol 3-Phosphocholine Transport, encoded by Abcb4 or Abca1 or Atp8b1 or Atp8b2 or Atp10a.
- aldstrn c [cytosol] <-> aldstrn c [extracellular space]. aldosterone transport, encoded by Abcb1.
- atp c10h12n5o13p3 [cytosol] + h2o [cytosol] + 5alpha-androstane-3,17-dione [cytosol] -> H+ [cytosol] + phosphate [cytosol] + adp c10h12n5o10p2 [cytosol] + 5alpha-androstane-3,17-dione [extracellular space]. Transport of 5Alpha-Androstane-3, 17-Dione, Extracellular, encoded by Abcb1.
- atp c10h12n5o13p3 [cytosol] + h2o [cytosol] + androst-4-ene-3,17-dione [cytosol] -> H+ [cytosol] + phosphate [cytosol] + adp c10h12n5o10p2 [cytosol] + androst-4-ene-3,17-dione [extracellular space]. Transport of Androst-4-Ene-3, 17-Dione, Extracellular, encoded by Abcb1.
- anthranilate [extracellular space] <-> anthranilate [cytosol]. Transport of anthranilate, no gene assigned.
- aquacob(iii)alamin [extracellular space] -> aquacob(iii)alamin [cytosol]. Aquacob(III)alamin uptake, encoded by Mtrr.
- l-arabinose [extracellular space] <-> l-arabinose [cytosol]. L-arabinoase extracellular transport, encoded by Slc2a1.
- l-ascorbate [extracellular space] + sodium [extracellular space] <-> l-ascorbate [cytosol] + sodium [cytosol]. L-ascorbate transport via proton symport, encoded by Slc23a2 or Slc23a1.
- l-ascorbate [extracellular space] + 2 sodium [extracellular space] <-> l-ascorbate [cytosol] + 2 sodium [cytosol]. L-ascorbate transport via proton symport (1:2 ascb/na ratio), encoded by Slc23a1 or Slc23a2 or LOC100762656.
- alpha-tocopherol [extracellular space] -> alpha-tocopherol [cytosol]. alpha-Tocopherol (Vit. E) transport, encoded by Ttpal or (Scarb1 and Npc1l1).
- atp c10h12n5o13p3 [cytosol] + h2o [cytosol] + 3 beta-alanine [cytosol] -> H+ [cytosol] + phosphate [cytosol] + adp c10h12n5o10p2 [cytosol] + 3 beta-alanine [extracellular space]. B-alanine secretion via secretory vesicle (ATP driven), encoded by Slc32a1.
- hyaluronan [extracellular space] -> hyaluronan [cytosol]. BiGGEx09, no gene assigned.
- H+ [extracellular space] + biotin [extracellular space] <-> H+ [cytosol] + biotin [cytosol]. Biotin reversible transport via proton symport, encoded by Slc16a1.
- atp c10h12n5o13p3 [cytosol] + h2o [cytosol] + 2 sodium [extracellular space] + biotin [extracellular space] -> H+ [cytosol] + phosphate [cytosol] + adp c10h12n5o10p2 [cytosol] + 2 sodium [cytosol] + biotin [cytosol]. Biotin transport via sodium symport, encoded by Slc5a6.
- beta-tocopherol [extracellular space] -> beta-tocopherol [cytosol]. beta-Tocopherol (Vit. E) transport, encoded by Abca1 or Scarb1 or Ldlr.
- atp c10h12n5o13p3 [cytosol] + h2o [cytosol] + 5alpha-pregnane-3,20-dione [cytosol] -> H+ [cytosol] + phosphate [cytosol] + adp c10h12n5o10p2 [cytosol] + 5alpha-pregnane-3,20-dione [extracellular space]. Transport of 5Alpha-Pregnane-3, 20-Dione, Extracellular, encoded by Abcb1.
- atp c10h12n5o13p3 [cytosol] + h2o [cytosol] + lithocholate [cytosol] -> H+ [cytosol] + phosphate [cytosol] + adp c10h12n5o10p2 [cytosol] + lithocholate [extracellular space]. Transport of Lithocholate, Active Transport, encoded by Abcb11 or Abcc3 or Abcc2.
- sodium [cytosol] + lithocholate [cytosol] <-> sodium [extracellular space] + lithocholate [extracellular space]. Transport of Lithocholate, Sodium Symport, encoded by Slc10a1 or Slc10a2.
- atp c10h12n5o13p3 [cytosol] + h2o [cytosol] + 2-methoxyestrone [cytosol] -> H+ [cytosol] + phosphate [cytosol] + adp c10h12n5o10p2 [cytosol] + 2-methoxyestrone [extracellular space]. Transport of 2-Methoxyestrone, Extracellular, encoded by Abcb1.
- atp c10h12n5o13p3 [cytosol] + h2o [cytosol] + 2-hydroxyestradiol-17beta [cytosol] -> H+ [cytosol] + phosphate [cytosol] + adp c10h12n5o10p2 [cytosol] + 2-hydroxyestradiol-17beta [extracellular space]. Transport of 2-Hydroxyestradiol-17Beta, Extracellular, encoded by Abcb1.
- atp c10h12n5o13p3 [cytosol] + h2o [cytosol] + 2-methoxyestradiol-17beta [cytosol] -> H+ [cytosol] + phosphate [cytosol] + adp c10h12n5o10p2 [cytosol] + 2-methoxyestradiol-17beta [extracellular space]. Transport of 2-Methoxyestradiol-17Beta, Extracellular, encoded by Abcb1.